1-Acyl-sn-glycero-3-phosphoethanolamine (N-C16:0) metabolism (SMP0681675)

Organism: Vibrio cholerae
Category: Metabolite Pathway / Metabolic
Propagated by homology from SMP0653487

Summary
The metabolism of 1-Acyl-sn-glycero-3-phosphoethanolamine compounds represents a tightly coordinated sequence of biosynthetic and degradative processes that connect lipid metabolism with central carbon pathways such as glycolysis. The pathway typically begins with the formation of glycerol 3-phosphate, generated through the NADPH-dependent reduction of dihydroxyacetone phosphate (DHAP) by glycerol-3-phosphate dehydrogenase, linking the lipid pathway to glycolytic intermediates. This glycerol 3-phosphate then serves as a foundational scaffold for phospholipid biosynthesis. In the first acylation step, glycerol-3-phosphate acyltransferase transfers an acyl group from a corresponding acyl-CoA (such as lauroyl-, myristoyl-, or palmitoyl-CoA) to the sn-1 position, producing a lysophosphatidic acid (LysoPA) species. A second acyl chain, typically unsaturated, is added at the sn-2 position by 1-acylglycerol-3-phosphate O-acyltransferase, forming a fully acylated phosphatidic acid (PA). This PA is then activated by CDP-diglyceride synthetase using cytidine triphosphate (CTP) to yield CDP-diacylglycerol (CDP-DG), a key intermediate in the biosynthesis of phospholipids. Through the action of phosphatidylserine synthase, L-serine is incorporated to form phosphatidylserine (PS), which is subsequently decarboxylated by phosphatidylserine decarboxylase to produce phosphatidylethanolamine (PE). This PE can then undergo N-acylation of its ethanolamine headgroup, catalyzed by phospholipase A1, which transfers an additional acyl group (often saturated) from an acyl-CoA to form 1-Acyl-sn-glycero-3-phosphoethanolamine (N-acyl-PE). At this point, the N-acyl-PE molecule may function as a membrane-associated signaling or structural lipid. However, it can also be routed back into central metabolism. Glycerophosphoryl diester phosphodiesterase hydrolyzes the compound to yield 1-acyl-sn-glycerol 3-phosphate, ethanolamine, and a proton. The liberated ethanolamine is further catabolized by ethanolamine ammonia-lyase, which converts it into acetaldehyde and ammonia. Acetaldehyde is then oxidized by acetaldehyde dehydrogenase in the presence of NAD⁺ and Coenzyme A to form acetyl-CoA, a core metabolic intermediate that feeds directly into the TCA cycle or glycolysis via the acetyl-CoA.